AGORA2 Staphylococcus aureus subsp aureus USA300 FPR3757: Valine, leucine, and isoleucine metabolism
Organism: Staphylococcus aureus subsp aureus USA300 FPR3757
33 reactions and 25 genes.

1. (S)-2-methylbutanoyl-CoA:enzyme N6-(dihydrolipoyl)lysine S-(2-methylbutanoyl)transferase (2MEBCOADH), EC 2.3.1.168
   2-methylbutanoyl-CoA(4-) + dihydrolipoamide <-> S-(2-Methylbutanoyl)-dihydrolipoamide + CoA  (cytosol)
   Genes: g.1556.peg.109

2. 3-methylbutanoyl-CoA:enzyme N6-(dihydrolipoyl)lysine (3MEBCOADH), EC 2.3.1.168
   dihydrolipoamide + Isovaleryl-CoA <-> S-(2-Methylbutanoyl)-dihydrolipoamide + CoA  (cytosol)
   Genes: g.1556.peg.109

3. LPAMMBT2, EC 1.2.4.4
   2-Methyl-1-hydroxybutyl-TPP + lipoamide <-> S-(2-Methylbutanoyl)-dihydrolipoamide + Thiamine diphosphate  (cytosol)
   Genes: g.1556.peg.772 and g.1556.peg.925

4. Branched-chain alpha-keto acid dehydrogenase, E1 component, beta subunit (EC 1.2.4.4) (3MOBDC2)
   3-methyl-2-oxobutanoate + H+ + Thiamine diphosphate -> 2-Methyl-1-hydroxypropyl-TPP + CO2  (cytosol)
   Genes: g.1556.peg.925 and g.1556.peg.772

5. LPAMMPT, EC 1.2.4.4
   2-Methyl-1-hydroxypropyl-TPP + lipoamide <-> S-(2-Methylpropanoyl)-dihydrolipoamide + Thiamine diphosphate  (cytosol)
   Genes: g.1556.peg.925 and g.1556.peg.772

6. 2-methylpropanoyl-coa[c]:enzyme N6-(dihydrolipoyl)lysine (DHLCOALT), EC 2.3.1.168
   dihydrolipoamide + isobutyryl-CoA(4-) <-> S-(2-Methylpropanoyl)-dihydrolipoamide + CoA  (cytosol)
   Genes: g.1556.peg.109

7. 3 methyl 2 oxopentanoate decarboxylase (3MOPDC2), EC 1.2.4.4
   3-methyl-2-oxopentanoate + H+ + Thiamine diphosphate -> 2-Methyl-1-hydroxybutyl-TPP + CO2  (cytosol)
   Genes: g.1556.peg.925 and g.1556.peg.772

8. 4-methyl-2-oxopentanoate decarboxylase (4MOPDC2), EC 1.2.4.4
   4-methyl-2-oxopentanoate + H+ + Thiamine diphosphate -> 3-Methyl-1-hydroxybutyl-TPP + CO2  (cytosol)
   Genes: g.1556.peg.925 and g.1556.peg.772

9. LPAMMBT, EC 1.2.4.4
   3-Methyl-1-hydroxybutyl-TPP + lipoamide <-> S-(3-Methylbutanoyl)-dihydrolipoamide + Thiamine diphosphate  (cytosol)
   Genes: g.1556.peg.925 and g.1556.peg.772

10. (S)-2-Aceto-2-hydroxybutanoate pyruvate-lyase (carboxylating) (ACHBPL), EC 2.2.1.6
   2-Oxobutanoate + Hydroxy ethyl Thiamin diphosphate <-> (S)-2-Aceto-2-hydroxybutanoate + Thiamine diphosphate  (cytosol)
   Genes: 451515.3.2150_6.peg or 451515.3.2151_7.peg

11. (S)-2-Aceto-2-hydroxybutanoate isomerase (2AHBUTI), EC 1.1.1.86, 5.4.99.3
   (S)-2-Aceto-2-hydroxybutanoate <-> (R)-3-Hydroxy-3-methyl-2-oxopentanoate  (cytosol)
   Genes: g.1556.peg.1629 or g.1556.peg.1629

12. (R)-2,3-Dihydroxy-3-methylpentanoate:NADP+ oxidoreductase (23DHMPO), EC 1.1.1.86
   (R)-2,3-Dihydroxy-3-methylpentanoate + NADP+ <-> (R)-3-Hydroxy-3-methyl-2-oxopentanoate + H+ + NADPH  (cytosol)
   Genes: g.1556.peg.1629 or g.1556.peg.1629

13. ketol-acid reductoisomerase (2-Acetolactate) (KARA2), EC 1.1.1.86
   (S)-2-Aceto-2-hydroxybutanoate + H+ + NADPH <-> (R)-2,3-Dihydroxy-3-methylpentanoate + NADP+  (cytosol)
   Genes: 451515.3.2152.peg

14. Dihydroxy-acid dehydratase (2,3-dihydroxy-3-methylpentanoate) (DHAD2), EC 4.2.1.9
   (R)-2,3-Dihydroxy-3-methylpentanoate -> 3-methyl-2-oxopentanoate + H2O  (cytosol)
   Genes: 451515.3.2149.peg

15. Isoleucine Transaminase (ILETA), EC 2.6.1.42
   2-Oxoglutarate + L-isoleucine <-> 3-methyl-2-oxopentanoate + L-glutamate  (cytosol)
   Genes: 451515.3.601_18.peg

16. Leucine Transaminase (LEUTA), EC 2.6.1.42, 2.6.1.6, 2.6.1.67
   2-Oxoglutarate + L-leucine <-> 4-methyl-2-oxopentanoate + L-glutamate  (cytosol)
   Genes: 451515.3.601_18.peg

17. Valine Transaminase (VALTA), EC 2.6.1.42, 2.6.1.6
   2-Oxoglutarate + L-valine <-> 3-methyl-2-oxobutanoate + L-glutamate  (cytosol)
   Genes: 451515.3.601_18.peg

18. 3-methyl-2-oxobutanoate synthase (3MOBS), EC 2.3.3.13, 4.1.3.12
   3-Carboxy-3-hydroxy-4-methylpentanoate + CoA + H+ <-> 3-methyl-2-oxobutanoate + Acetyl-CoA + H2O  (cytosol)
   Genes: 451515.3.2153.peg

19. pyruvatethiamin diphosphate acetaldehydetransferase (ACLS_a), EC 2.2.1.6
   H+ + Pyruvate + Thiamine diphosphate -> CO2 + Hydroxy ethyl Thiamin diphosphate  (cytosol)
   Genes: 451515.3.peg.2150 or 451515.3.peg.2151 or 451515.3.peg.2305

20. 2-Acetolactate pyruvate-lyase (carboxylating) (ACLS_b), EC 2.2.1.6
   (S)-2-Acetolactate + Thiamine diphosphate <-> Hydroxy ethyl Thiamin diphosphate + Pyruvate  (cytosol)
   Genes: 451515.3.2150_6.peg or 451515.3.2151_7.peg

21. Lipoamide synthase (LPAMS), EC 1.2.4.1
   S-Acetyldihydrolipoamide + Thiamine diphosphate -> Hydroxy ethyl Thiamin diphosphate + lipoamide  (cytosol)
   Genes: g.1556.peg.230 and g.1556.peg.388

22. (S)-2-methylbutanoyl-CoA:oxygen 2,3-oxidoreductase (ACOAD20), EC 1.3.8.1
   2 2-methylbutanoyl-CoA(4-) + O2 -> 2 2-methylcrotonoyl-CoA(4-) + 2 H2O  (cytosol)
   Genes: g.1556.peg.1774 or g.1556.peg.1015

23. dihydroxy-acid dehydratase (2,3-dihydroxy-3-methylbutanoate) (DHAD1), EC 4.2.1.9
   (R)-2,3-Dihydroxy-3-methylbutanoate -> 3-methyl-2-oxobutanoate + H2O  (cytosol)
   Genes: 451515.3.2149.peg

24. 3 hydroxyisobutyrate dehydrogenase (HIBD), EC 1.1.1.31
   3-hydroxy-2-methylpropanoate + NAD+ -> 2-methyl-3-oxopropanoate + H+ + NADH  (cytosol)
   Genes: g.1556.peg.2424 or g.1556.peg.1535

25. (2R,3S)-3-methylmalate:NAD+ oxidoreductase (IPMD2)
   D-erythro-3-Methylmalate + NAD+ -> 2-Oxobutanoate + CO2 + NADH  (cytosol)
   Genes: 451515.3.2154.peg

26. 3-isopropylmalate dehydrogenase (EC 1.1.1.85) (IPMDr)
   3-Carboxy-2-hydroxy-4-methylpentanoate + NAD+ <-> 3-Carboxy-4-methyl-2-oxopentanoate + H+ + NADH  (cytosol)
   Genes: 451515.3.2154.peg

27. 2-Oxo-4-methyl-3-carboxypentanoate decarboxylation (OMCDC), EC 1.1.1.85
   3-Carboxy-4-methyl-2-oxopentanoate + H+ -> 4-methyl-2-oxopentanoate + CO2  (cytosol)

28. 3-isopropylmalate dehydratase (IPPMIa), EC 4.2.1.33
   3-Carboxy-2-hydroxy-4-methylpentanoate <-> 2-Isopropylmaleate + H2O  (cytosol)
   Genes: 451515.3.2155_15.peg or 451515.3.2156_16.peg

29. 2-isopropylmalate hydratase (IPPMIb), EC 4.2.1.33
   2-Isopropylmaleate + H2O <-> 3-Carboxy-3-hydroxy-4-methylpentanoate  (cytosol)
   Genes: 451515.3.2155_15.peg or 451515.3.2156_16.peg

30. ketol-acid reductoisomerase (2,3-dihydroxy-3-methylbutanoate) (KARA1), EC 1.1.1.86
   (R)-2,3-Dihydroxy-3-methylbutanoate + NADP+ <-> (S)-2-Acetolactate + H+ + NADPH  (cytosol)
   Genes: 451515.3.2152.peg

31. (S)-2-Acetolactate isomerase (ALACI), EC 5.4.99.3, 1.1.1.86
   (S)-2-Acetolactate <-> 2-Oxo-3-hydroxyisovalerate  (cytosol)
   Genes: 451515.3.2152.peg

32. ketol-acid reductoisomerase (2,3-dihydroxy-3-methylbutanoate) (KARA3), EC 1.1.1.86
   (R)-2,3-Dihydroxy-3-methylbutanoate + NADP+ <-> 2-Oxo-3-hydroxyisovalerate + H+ + NADPH  (cytosol)
   Genes: 451515.3.2152.peg

33. 2-Methylacetyl-CoA thiolase (MACCOAT), EC 2.3.1.16
   2-methylacetoacetyl-CoA(4-) + CoA -> Acetyl-CoA + Propanoyl-CoA  (cytosol)
   Genes: g.1556.peg.2612 or g.1556.peg.2437 or g.1556.peg.2058